One subsystem of SRR9205640.asm1 (Gibbons-Lab/2021_microbiome_course_data), a genome-scale metabolic model of an organism or community that the file does not name: 9 reactions and 13 genes.
The model file names no subsystems; reactions are grouped by the subsystem or pathway that their identifiers have in BiGG, VMH, KEGG or MetaCyc, so a group may be only a fragment of its pathway.

1. Glutaminase, EC 1.4.1.13, 1.4.7.1, 3.5.1.2, 3.5.1.38, 4.3.3.6, 6.3.4.2, 6.3.5.2, 6.3.5.4, 6.3.5.5
   L-Glutamine + H2O → L-Glutamate + Ammonium  (periplasm)
   Genes: k141_17_71 or k141_19_83
   Rhea 15889, 15890; KEGG R00256; MetaNetX MNXR100030

2. UDP N acetylglucosamine diphosphorylase, EC 2.7.7.23
   N-Acetyl-D-glucosamine 1-phosphate + H+ + UTP ⇌ Diphosphate + UDP-N-acetyl-D-galactosamine  (cytosol)
   MetaNetX MNXR105047

3. Glutamine synthetase, EC 6.3.1.2
   ATP + L-Glutamate + Ammonium → ADP + L-Glutamine + H+ + Phosphate  (cytosol)
   Genes: k141_5_10
   Rhea 16169, 16170; KEGG R00253; MetaNetX MNXR100024

4. Glutaminase, EC 1.4.1.13, 1.4.7.1, 3.5.1.2, 3.5.1.38, 4.3.3.6, 6.3.4.2, 6.3.5.2, 6.3.5.4, 6.3.5.5
   L-Glutamine + H2O → L-Glutamate + Ammonium  (cytosol)
   Genes: k141_16_156 or k141_17_96 or k141_17_97 or k141_19_83 or k141_22_135 or k141_22_98 or k141_5_2
   Rhea 15889, 15890; KEGG R00256; MetaNetX MNXR100030

5. Glutamate Decarboxylase, EC 4.1.1.15
   L-Glutamate + H+ → 4-Aminobutanoate + CO2  (cytosol)
   Genes: k141_16_157 or k141_16_4
   Rhea 17785, 17786; KEGG R00261; MetaNetX MNXR95942

6. Glutamate dehydrogenase  NAD, EC 1.4.1.2, 1.4.1.3, 1.4.1.4
   L-Glutamate + H2O + NAD+ ⇌ 2-Oxoglutarate + H+ + NADH + Ammonium  (cytosol)
   Genes: k141_52_159
   Rhea 15133, 15134; KEGG R00243; MetaNetX MNXR100085

7. Glutamate dehydrogenase (NADP), EC 1.4.1.13, 1.4.1.3, 1.4.1.4
   L-Glutamate + H2O + NADP+ ⇌ 2-Oxoglutarate + H+ + NADPH + Ammonium  (cytosol)
   Genes: k141_22_98 or k141_52_159
   Rhea 11612, 11613; KEGG R00248; MetaNetX MNXR100086

8. Glutamate synthase  NADH2, EC 1.4.1.14
   2-Oxoglutarate + L-Glutamine + H+ + NADH → 2 L-Glutamate + NAD+  (cytosol)
   Genes: k141_22_98 or k141_56_167
   Rhea 13753, 13754; KEGG R00093; MetaNetX MNXR100289

9. Glutamate synthase (NADPH), EC 1.4.1.13
   2-Oxoglutarate + L-Glutamine + H+ + NADPH → 2 L-Glutamate + NADP+  (cytosol)
   Genes: k141_22_98 or k141_56_167
   Rhea 15501, 15502; KEGG R00114; MetaNetX MNXR100291

Genes: k141_5_10, k141_16_157, k141_16_4, k141_52_159, k141_22_98, k141_16_156, k141_17_96, k141_17_97, k141_19_83, k141_22_135, k141_5_2, k141_17_71, k141_56_167

Subsystem: Glutamate metabolism